Vitamin B12 metabolism in Escherichia coli KTE190
Subsystem of AGORA2 Escherichia coli KTE190, a genome-scale metabolic model of Escherichia coli KTE190, version 2.01. It holds 22 reactions and 18 genes.

1. adenosylcobinamide amidohydrolase, EC 3.5.1.90
   adenosyl-cobyric acid + 1-Aminopropan-2-ol ⇌ Adenosyl cobinamide + Water  (cytosol)
   Genes: WP_001307158.1
   MetaNetX MNXR81558

2. Adenosyl cobinamide kinase, EC 2.7.1.156
   Adenosyl cobinamide + ATP → Adenosyl cobinamide phosphate + ADP + proton  (cytosol)
   Genes: A13Q_RS11330 or (WP_000951845.1 or A13Q_RS20945)
   MetaNetX MNXR81559

3. Adenosyl cobinamide phosphate guanyltransferase, EC 2.7.1.156
   Adenosyl cobinamide phosphate + GTP + proton → Adenosine-GDP-cobinamide + Diphosphate  (cytosol)
   Genes: 1181736.3.2509_35.peg
   MetaNetX MNXR356

4. Adenosylcobalamin 5-phosphate synthase, EC 3.1.3.73
   Adenosine-GDP-cobinamide + N1-(alpha-D-ribosyl)-5,6-dimethylbenzimidazole → Adenosylcobalamin + GMP + proton  (cytosol)
   Genes: 1181736.3.2508_37.peg
   MetaNetX MNXR81563

5. cob(I)alamin adenosyltransferase, EC 2.5.1.17
   ATP + Cob(I)alamin + proton ⇌ Adenosylcobalamin + triphosphate(5-)  (cytosol)
   MetaNetX MNXR81874

6. Cobinamide adenyltransferase, EC 2.5.1.17
   ATP + Cobinamide + proton ⇌ Adenosyl cobinamide + triphosphate(5-)  (cytosol)
   Genes: A13Q_RS14740 or A13Q_RS17605
   MetaNetX MNXR81868

7. Adenosyl cobinamide kinase (GTP), EC 2.7.1.156
   Adenosyl cobinamide + GTP → Adenosyl cobinamide phosphate + GDP + proton  (cytosol)
   Genes: A13Q_RS11330 or (A13Q_RS20945 or WP_000951845.1)
   MetaNetX MNXR85460

8. adenosylcobinamide-phosphate synthase, EC 6.3.1.10
   adenosyl-cobyric acid + 1-Aminopropan-2-ol + ATP → Adenosyl cobinamide + ADP + proton + hydrogenphosphate  (cytosol)
   Genes: 1181736.3.1590.peg
   MetaNetX MNXR81553

9. adenosylcobinamide-phosphate synthase, EC 6.3.1.10
   adenosyl-cobyric acid + D-1-Aminopropan-2-ol O-phosphate + ATP → Adenosyl cobinamide phosphate + ADP + proton + hydrogenphosphate  (cytosol)
   Genes: 1181736.3.1590.peg
   MetaNetX MNXR469

10. NADH cobIIalamin oxidoreductase, EC 1.16.1.4
   2 Cob(I)alamin + proton + Nicotinamide adenine dinucleotide ⇌ 2 Cob(II)alamin + Nicotinamide adenine dinucleotide - reduced  (cytosol)
   Genes: A13Q_RS11235
   MetaNetX MNXR84736

11. precorrin-4 C11-methyltransferase, EC 2.1.1.133
   S-Adenosyl-L-methionine + cobalt-precorrin 4 → S-Adenosyl-L-homocysteine + cobalt-precorrin 5 + proton  (cytosol)
   MetaNetX MNXR68568

12. S adenosyl L methionine precorrin 1 C methyltransferase
   S-Adenosyl-L-methionine + Precorrin 1 ⇌ S-Adenosyl-L-homocysteine + dihydrosirohydrochlorin  (cytosol)
   Genes: A13Q_RS04275
   MetaNetX MNXR6043

13. S adenosyl L methionine uroporphyrinogen III C methyltransferase
   S-Adenosyl-L-methionine + Uroporphyrinogen III ⇌ S-Adenosyl-L-homocysteine + proton + Precorrin 1  (cytosol)
   Genes: A13Q_RS04275
   MetaNetX MNXR5475

14. sirohydrochlorin dehydrogenase (NAD), EC 1.3.1.76, 2.1.1.107
   dihydrosirohydrochlorin + Nicotinamide adenine dinucleotide → proton + Nicotinamide adenine dinucleotide - reduced + sirohydrochlorin  (cytosol)
   Genes: 1181736.3.3997_1_2.peg or 1181736.3.3997_1_2.peg
   MetaNetX MNXR69898

15. sirohydrochlorin ferrochelatase, EC 2.1.1.107, 1.3.1.76, 4.99.1.4
   Fe2+ + sirohydrochlorin → 3 proton + Siroheme  (cytosol)
   Genes: A13Q_RS04275
   MetaNetX MNXR69900

16. precorrin-5 C1-methyltransferase, EC 2.1.1.-
   S-Adenosyl-L-methionine + cobalt-precorrin 5 + Water → Acetaldehyde + S-Adenosyl-L-homocysteine + cobalt-precorrin 6 + proton  (cytosol)
   MetaNetX MNXR68569

17. Oxygen Independent coproporphyrinogen-III oxidase, EC 1.3.99.22
   2 S-Adenosyl-L-methionine + Coproporphyrinogen III → 2 Carbon dioxide + 2 5-Deoxyadenosine + 2 L-methionine + Protoporphyrinogen IX  (cytosol)
   Genes: A13Q_RS01590
   MetaNetX MNXR1273

18. protoporphyrinogen oxidase (anaerobic), EC 1.3.3.4
   3 Fumarate + Protoporphyrinogen IX → Protoporphyrin + 3 Succinate  (cytosol)
   Genes: A13Q_RS01675
   MetaNetX MNXR69778

19. cob(II)yrinic acid a,c-diamide reductase, EC 1.16.8.1
   2 Cob(II)yrinate a,c diamide + Nicotinamide adenine dinucleotide - reduced → 2 Cob(I)yrinate a,c diamide + proton + Nicotinamide adenine dinucleotide  (cytosol)
   MetaNetX MNXR71302

20. cob(I)yrinic acid a,c-diamide adenosyltransferase, EC 2.5.1.17
   ATP + Cob(I)yrinate a,c diamide + proton → Adenosyl cobyrinate diamide + triphosphate(5-)  (cytosol)
   Genes: 1181736.3.1204_31.peg or 1181736.3.1804_29.peg or 1181736.3.2526_30.peg
   MetaNetX MNXR82082

21. L threonine kinase, EC 2.7.1.177
   ATP + L-threonine → ADP + proton + L-Threonine O-3-phosphate  (cytosol)
   MetaNetX MNXR27465

22. alpha-ribazole 5-phosphate phosphatase, EC 3.1.3.-
   N1-(5-Phospho-alpha-D-ribosyl)-5,6-dimethylbenzimidazole + Water → hydrogenphosphate + N1-(alpha-D-ribosyl)-5,6-dimethylbenzimidazole  (cytosol)
   Genes: A13Q_RS18010
   MetaNetX MNXR4671

Genes: 1181736.3.2509_35.peg, WP_001307158.1, 1181736.3.1590.peg, A13Q_RS11330, WP_000951845.1, A13Q_RS20945, 1181736.3.2508_37.peg, A13Q_RS14740, A13Q_RS17605, A13Q_RS11235, A13Q_RS01590, 1181736.3.1204_31.peg, 1181736.3.1804_29.peg, 1181736.3.2526_30.peg, A13Q_RS04275, A13Q_RS01675, A13Q_RS18010, 1181736.3.3997_1_2.peg